LPlantarum (Anna-cell/mimeco): TCA cycle VI (Helicobacter)
Organism: an organism or community that the file does not name
8 reactions and 2 genes.

reaction | equation | compartment | EC | gene rule | PMID
rxn00198_c0: Isocitrate:NADP+ oxidoreductase (decarboxylating) | NADP + Isocitrate => CO2 + NADPH + 2-Oxoglutarate | cytosol | 1.1.1.42 | - | -
rxn00799_c0: (S)-malate hydro-lyase (fumarate-forming) | L-Malate <=> H2O + Fumarate | cytosol | 4.2.1.2 | WP_003641313.1 or WP_022638701.1 | -
rxn01387_c0: Isocitrate:NADP+ oxidoreductase (decarboxylating) | NADP + Isocitrate <=> H+ + NADPH + Oxalosuccinate | cytosol | 1.1.1.42 | - | -
rxn00199_c0: oxalosuccinate carboxy-lyase (2-oxoglutarate-forming) | H+ + Oxalosuccinate => CO2 + 2-Oxoglutarate | cytosol | 1.1.1.42 | - | -
rxn15278_c0: Isocitrate:NADP+ oxidoreductase | NADP + D-threo-Isocitric acid <=> H+ + NADPH + Oxalosuccinate | cytosol | 1.1.1.42 | - | -
rxn15279_c0: Isocitrate:NADP+ oxidoreductase | NADP + D-erythro-Isocitric acid <=> H+ + NADPH + Oxalosuccinate | cytosol | 1.1.1.42 | - | -
rxn15022_c0: Isocitrate:NADP+ oxidoreductase (decarboxylating) | NADP + D-threo-Isocitric acid => CO2 + NADPH + 2-Oxoglutarate | cytosol | 1.1.1.42 | - | -
rxn15023_c0: Isocitrate:NADP+ oxidoreductase (decarboxylating) | NADP + D-erythro-Isocitric acid => CO2 + NADPH + 2-Oxoglutarate | cytosol | 1.1.1.42 | - | -

Genes: WP_003641313.1, WP_022638701.1